Glyoxylate and dicarboxylate metabolism in Neisseria animaloris
Subsystem of 326522.8 (emmamglass/ProbioticsAndWomensHealth), a genome-scale metabolic model of Neisseria animaloris. It holds 8 reactions and 19 genes.
The model file names no subsystems; reactions are grouped by the subsystem or pathway that their identifiers have in BiGG, VMH, KEGG or MetaCyc, so a group may be only a fragment of its pathway.
The model names genes by KEGG entries, such as nzo:SAMEA4504057_0402. These are probably homologs, not this organism's own genes.

- D-threo-Isocitric acid ⇌ Glyoxalate + Succinate in the cytosol. ICL (EC 4.1.3.1), encoded by nzo:SAMEA4504057_0402.
- 4-Hydroxy-2-oxoglutarate ⇌ Pyruvate + Glyoxalate in the cytosol. 2-Keto-4-Hydroxyglutaric Aldolase (EC 4.1.3.16, 4.1.3.42), encoded by nzl:D0T92_08330.
- NAD + Glycolate ⇌ NADH + Glyoxalate + H+ in the cytosol. Glycolate dehydrogenase (NAD) (EC 1.1.1.26, 1.1.1.29, 1.1.99.14), encoded by nmj:NM96_11420.
- Glycine + NAD + Tetrahydrofolate ⇌ NADH + CO2 + NH3 + 5-10-Methylenetetrahydrofolate in the cytosol. Aminomethyltransferase (EC 1.4.4.2, 1.8.1.4, 2.1.2.10), encoded by mpu:MYPU_0210 or nzo:SAMEA4504057_1371 or nwe:SAMEA3174300_1229 or age:AA314_08926 or nzo:SAMEA4504057_0861 or nzo:SAMEA4504057_1173 or nci:NCTC10296_01094 or nzo:SAMEA4504057_0882.
- 2-Phosphoglycolate + H2O → Phosphate + Glycolate in the cytosol. Phosphoglycolate Phosphatase, Glyoxysomal (EC 3.1.3.18), encoded by nzo:SAMEA4504057_1113 or ssal:SPISAL_01740 or nzo:SAMEA4504057_0054 or cmed:FE773_00290.
- Glycolate + O2 → H2O2 + Glyoxalate in the cytosol. (S)-2-Hydroxy-Acid Oxidase (EC 1.1.3.15), encoded by brn:D1F64_04250 or nis:NIS_0341.
- NAD + Formate → NADH + CO2 in the cytosol. Nad+ Oxidoreductase (EC 1.17.1.9, 1.2.1.2), encoded by hth:HTH_1680.
- 2 H2O2 → 2 H2O + O2 in the cytosol. CAT (EC 1.11.1.21, 1.11.1.6), encoded by nzo:SAMEA4504057_2326.

Genes: nzo:SAMEA4504057_0402, nzl:D0T92_08330, mpu:MYPU_0210, nzo:SAMEA4504057_1371, nwe:SAMEA3174300_1229, age:AA314_08926, nzo:SAMEA4504057_0861, nzo:SAMEA4504057_1173, nci:NCTC10296_01094, nzo:SAMEA4504057_0882, brn:D1F64_04250, nis:NIS_0341, nzo:SAMEA4504057_1113, ssal:SPISAL_01740, nzo:SAMEA4504057_0054, cmed:FE773_00290, nmj:NM96_11420, hth:HTH_1680, nzo:SAMEA4504057_2326